Bacterial secretion system - Brevundimonas sp. SGAir0440
KEGG pathway brev03070
Organism: Brevundimonas sp. SGAir0440 (Prokaryotes > Bacteria > Alphaproteobacteria > Brevundimonas)
Derived from the reference map by orthology, which does not show that the pathway is active here.
Class: Environmental Information Processing > Membrane transport

[Genes]
  E7T10_07325: type I secretion protein TolC [K12340]
  secD (E7T10_10400): protein translocase subunit SecD [K03072]
  secF (E7T10_10395): protein translocase subunit SecF [K03074]
  secE (E7T10_07900): preprotein translocase subunit SecE [K03073]
  secG (E7T10_09380): preprotein translocase subunit SecG [K03075]
  secY (E7T10_11280): preprotein translocase subunit SecY [K03076]
  yajC (E7T10_10405): preprotein translocase subunit YajC [K03210]
  yidC (E7T10_01130): membrane protein insertase YidC [K03217]
  secA (E7T10_01805): preprotein translocase subunit SecA [K03070; EC 7.4.2.8]
  ftsY (E7T10_00380): signal recognition particle-docking protein FtsY [K03110]
  secB (E7T10_01840): protein-export chaperone SecB [K03071]
  E7T10_00485: signal recognition particle protein [K03106; EC 3.6.5.4]
  E7T10_09720: twin-arginine translocase TatA/TatE family subunit [K03116]
  tatB (E7T10_09715): twin-arginine translocase subunit TatB [K03117]
  tatC (E7T10_09710): twin-arginine translocase subunit TatC [K03118]
  E7T10_11995: conjugal transfer protein [K03194]
  E7T10_12000: type IV secretion system protein VirB2 [K03197]
  E7T10_12010: type IV secretion system protein VirB3 [K03198]
  E7T10_12020: type IV secretion system protein [K03200]
  E7T10_12035: hypothetical protein [K03202]
  E7T10_12045: conjugal transfer protein [K03204]
  E7T10_12030: type IV secretion system protein [K03201]
  E7T10_12040: virB8 family protein [K03203]
  E7T10_12050: type IV secretion system protein VirB10 [K03195]
  E7T10_12015: VirB4 family type IV secretion/conjugal transfer ATPase [K03199; EC 7.4.2.8]
  virB11 (E7T10_12055): P-type DNA transfer ATPase VirB11 [K03196; EC 7.4.2.8]
  E7T10_12060: type IV secretory system conjugative DNA transfer family protein [K03205; EC 7.4.2.8]
